1780378.0 (lanl/friendlyNets): Reactions with no subsystem (part 2 of 2)
Organism: Clostridiales bacterium CHKCI001
211 reactions and 106 genes.

104. anteisoheptadecanoyl-UDP-glucosyltransferase (diglucosyl) (rxn10275_c0)
   UDP-glucose + Monoglucosyl-1,2 dianteisoheptadecanoylglycerol ⇌ Diglucosyl-1,2 dianteisoheptadecanoylglycerol + UDP  (cytosol)
   Genes: MCX7951012.1

105. palmitoyl-lipoteichoic acid synthesis (n=24), linked, N-acetylglucosamine substituted (rxn10307_c0), EC 2.7.8.-
   Palmitoyllipoteichoic acid (n=24), linked, unsubstituted + 24 UDP-N-acetylglucosamine ⇌ Palmitoyllipoteichoic acid (n=24), linked, N-acetyl-D-glucosamine + 24 UDP  (cytosol)
   Genes: MCX7951456.1

106. methionyl aminopeptidase (rxn12638_c0)
   gly-pro-L + H2O → L-Proline + Glycine  (cytosol)
   Genes: MCX7950745.1 or MCX7950745.1 or MCX7951162.1 or MCX7950347.1

107. lactate oxidation (rxn08792_c0), EC 1.1.2.3
   L-Lactate + Ubiquinone-8 → Ubiquinol-8 + Pyruvate  (cytosol)
   Genes: MCX7951975.1

108. UTP:pyruvate 2-O-phosphotransferase (rxn00460_c0), EC 2.7.1.40
   UTP + Pyruvate → UDP + Phosphoenolpyruvate + H+  (cytosol)
   Genes: MCX7950940.1

109. pyruvate ferredoxin oxidoreductase (rxn05938_c0), EC 1.2.7.1
   Reducedferredoxin + CO2 + Acetyl-CoA + H+ ⇌ Oxidizedferredoxin + CoA + Pyruvate  (cytosol)
   Genes: MCX7951377.1 or MCX7951379.1 or MCX7950755.1 or MCX7951378.1

110. CTP:pyruvate 2-O-phosphotransferase (rxn00411_c0), EC 2.7.1.40
   Pyruvate + CTP → Phosphoenolpyruvate + H+ + CDP  (cytosol)
   Genes: MCX7950940.1

111. 3-(indol-3-yl)pyruvate:ferredoxin oxidoreductase (decarboxylating,CoA-indole-acetylating) (rxn07193_c0), EC 1.2.7.8
   Indolepyruvate + CoA + Oxidizedferredoxin ⇌ S-2-(Indol-3-yl)acetyl-CoA + CO2 + Reducedferredoxin  (cytosol)
   Genes: MCX7950751.1 or MCX7950750.1

112. isopentadecanoyl-Diacylglycerol kinase (rxn10256_c0), EC 2.7.1.107
   1,2-Diisopentadecanoyl-sn-glycerol + ATP ⇌ 1,2-diisopentadecanoyl-sn-glycerol 3-phosphate + ADP  (cytosol)
   Genes: MCX7950450.1

113. anteisopentadecanoyl-lipoteichoic acid synthesis (n=24), linked, N-acetylglucosamine substituted (rxn10314_c0), EC 2.7.8.-
   Anteisopentadecanoyllipoteichoic acid (n=24), linked, unsubstituted + 24 UDP-N-acetylglucosamine ⇌ Anteisopentadecanoyllipoteichoic acid (n=24), linked, N-acetyl-D-glucosamine + 24 UDP  (cytosol)
   Genes: MCX7951456.1

114. diacylglycerol kinase (n-C18:1) (rxn08300_c0), EC 2.7.1.107
   1,2-Diacyl-sn-glycerol dioctadec-11-enoyl + ATP ⇌ 1,2-dioctadec-11-enoyl-sn-glycerol 3-phosphate + ADP  (cytosol)
   Genes: MCX7950450.1

115. diacylglycerol kinase (n-C16:0) (rxn08297_c0), EC 2.7.1.107
   1,2-Diacyl-sn-glycerol dihexadecanoyl + ATP → 1,2-dihexadecanoyl-sn-glycerol 3-phosphate + ADP  (cytosol)
   Genes: MCX7950450.1

116. Undecaprenyl-diphospho-N-acetylmuramoyl-(N-acetylglucosamine)- (rxn03406_c0), EC 6.3.1.2
   Undecaprenyl-diphospho-N-acetylmuramoyl-(N-acetylglucosamine)-L-alanyl-D-glutamyl-L-lysyl-D-alanyl-D-alanine + ATP + NH3 → Undecaprenyl-diphospho-N-acetylmuramoyl-(N-acetylglucosamine)-L-alanyl-D-glutaminyl-L-lysyl-D-alanyl-D-alanine + ADP + Phosphate + H+  (cytosol)
   Genes: MCX7951268.1

117. isohexadecanoyl-phosphatidylserine decarboxylase (rxn10237_c0), EC 4.1.1.65
   Diisohexadecanoylphosphatidylserine + 2 H+ → Diisohexadecanoylphosphatidylethanolamine + CO2  (cytosol)
   Genes: MCX7950896.1

118. Isomaltose 6-alpha-D-glucanohydrolase (rxn01259_c0), EC 3.2.1.10
   Brachiose + H2O → 2 D-Glucose  (cytosol)
   Genes: MCX7950494.1

119. RNA transcription (rxn13784_c0)
   → RNA transcription  (cytosol)
   Genes: MCX7951227.1 and MCX7950874.1 and MCX7950928.1 and MCX7951803.1

120. isotetradecanoyl-UDP-glucosyltransferase (monoglucosyl) (rxn10285_c0)
   1,2-Diisotetradecanoyl-sn-glycerol + UDP-glucose ⇌ Monoglucosyl-1,2 diisotetradecanoylglycerol + UDP  (cytosol)
   Genes: MCX7951012.1

121. isotetradecanoyl-UDP-glucosyltransferase (diglucosyl) (rxn10276_c0)
   UDP-glucose + Monoglucosyl-1,2 diisotetradecanoylglycerol ⇌ Diglucosyl-1,2 diisotetradecanoylglycerol + UDP  (cytosol)
   Genes: MCX7951012.1

122. murein D,D-carboxypeptidase (murein5p4p) (periplasm) (rxn08893_c0), EC 3.4.16.4
   two linked disacharide pentapeptide and tetrapeptide murein units (uncrosslinked, middle of chain) + H2O ⇌ D-Alanine + two linked disacharide tetrapeptide murein units (uncrosslinked, middle of chain)  (cytosol)
   Genes: MCX7951961.1 or MCX7951372.1 or MCX7950704.1

123. UDP-N-acetylmuramoyl-L-alanyl-D-gamma-glutamyl-meso-2,6-diaminopimelate-D-alanine L,D-carboxypeptidase (rxn09359_c0)
   UDP-N-acetylmuramoyl-L-alanyl-D-gamma-glutamyl-meso-2,6-diaminopimelate-D-alanine + H2O ⇌ UDP-N-acetylmuramoyl-L-alanyl-D-gamma-glutamyl-meso-2-6-diaminopimelate + D-Alanine  (cytosol)
   Genes: MCX7951044.1 or MCX7950385.1

124. murein D,D-carboxypeptidase (murein5px4p) (periplasm) (rxn08890_c0), EC 3.4.16.4
   two disacharide linked murein units, pentapeptide crosslinked tetrapeptide (A2pm->D-ala) (middle of chain) + H2O ⇌ D-Alanine + two disacharide linked murein units, tetrapeptide corsslinked tetrapeptide (A2pm->D-ala) (middle of chain)  (cytosol)
   Genes: MCX7951961.1 or MCX7951372.1 or MCX7950704.1

125. D-alanine-poly(phosphoribitol) ligase (rxn10191_c0), EC 6.1.1.13
   45 ATP + 45 D-Alanine + Prenol-45n teichoic acid → Prenol-45n teichoic acid-alanine substituted + 45 PPi + 45 AMP + 90 H+  (cytosol)

126. stearoyl-lipoteichoic acid synthesis (n=24), unlinked, D-alanine substituted (rxn10318_c0)
   24 ATP + 24 D-Alanine + Stearoyllipoteichoic acid (n=24), linked, unsubstituted → 24 PPi + 24 AMP + 48 H+ + Stearoyllipoteichoic acid (n=24), linked, D-alanine substituted  (cytosol)

127. murein D,D-endopeptidase (murein4px4p) (periplasm) (rxn08895_c0)
   two disacharide linked murein units, tetrapeptide corsslinked tetrapeptide (A2pm->D-ala) (middle of chain) + H2O ⇌ two linked disacharide tetrapeptide murein units (uncrosslinked, middle of chain)  (cytosol)
   Genes: MCX7951961.1 or MCX7951372.1 or MCX7950704.1

128. aminopeptidase (rxn12643_c0), EC 3.4.13.18
   Ala-Leu + H2O → L-Alanine + L-Leucine  (cytosol)
   Genes: MCX7950745.1 or MCX7950745.1 or MCX7951162.1 or MCX7950347.1

129. Phosphatidylserine decarboxylase (n-C12:0) (rxn09197_c0), EC 4.1.1.65
   phosphatidylserine didodecanoyl + 2 H+ → phosphatidylethanolamine didodecanoyl + CO2  (cytosol)
   Genes: MCX7950896.1

130. Protein biosynthesis (rxn13782_c0)
   → Protein biosynthesis  (cytosol)
   Genes: MCX7951699.1 or (MCX7951029.1 and MCX7950661.1 and MCX7951935.1 and MCX7951532.1 and MCX7951362.1 and MCX7950443.1 and MCX7950608.1 and MCX7950611.1 and MCX7951383.1 and (MCX7950516.1 or MCX7951030.1) and MCX7950871.1 and MCX7950609.1 and MCX7951102.1 and MCX7951731.1 and MCX7950365.1 and MCX7950743.1 and MCX7951101.1 and MCX7951228.1 and MCX7951939.1 and MCX7951103.1 and MCX7951766.1 and MCX7950885.1 and MCX7951370.1 and MCX7951657.1 and MCX7951129.1 and MCX7950881.1 and MCX7950603.1 and MCX7951795.1 and MCX7951531.1 and MCX7951593.1 and MCX7951854.1 and MCX7950604.1 and MCX7951714.1 and MCX7951361.1)

131. anteisopentadecanoyl-phosphatidylserine decarboxylase (rxn10236_c0), EC 4.1.1.65
   Dianteisopentadecanoylphosphatidylserine + 2 H+ → Dianteisopentadecanoylphosphatidylethanolamine + CO2  (cytosol)
   Genes: MCX7950896.1

132. stearoyl-UDP-glucosyltransferase (monoglucosyl) (rxn10282_c0)
   1,2-Diacyl-sn-glycerol dioctadecanoyl + UDP-glucose ⇌ Monoglucosyl-1,2 distearoylglycerol + UDP  (cytosol)
   Genes: MCX7951012.1

133. stearoyl-UDP-glucosyltransferase (diglucosyl) (rxn10273_c0)
   UDP-glucose + Monoglucosyl-1,2 distearoylglycerol ⇌ Diglucosyl-1,2 distearoylglycerol + UDP  (cytosol)
   Genes: MCX7951012.1

134. stearoyl-lipoteichoic acid synthesis (n=24), linked, unsubstituted (rxn10291_c0), EC 2.7.8.12
   24 CDPglycerol + Diglucosyl-1,2 distearoylglycerol → 24 CMP + 24 H+ + Stearoyllipoteichoic acid (n=24), linked, unsubstituted  (cytosol)

135. stearoyl-lipoteichoic acid synthesis (n=24), linked, N-acetylglucosamine substituted (rxn10309_c0), EC 2.7.8.-
   Stearoyllipoteichoic acid (n=24), linked, unsubstituted + 24 UDP-N-acetylglucosamine ⇌ Stearoyllipoteichoic acid (n=24), linked, N-acetyl-D-glucosamine + 24 UDP  (cytosol)
   Genes: MCX7951456.1

136. stearoyl-lipoteichoic acid synthesis (n=24), linked, glucose substituted (rxn10300_c0), EC 2.4.1.52
   24 UDP-glucose + Stearoyllipoteichoic acid (n=24), linked, unsubstituted → 24 UDP + Stearoyllipoteichoic acid (n=24), linked, glucose substituted  (cytosol)

137. Phosphatidylserine decarboxylase (n-C16:1) (rxn09201_c0), EC 4.1.1.65
   phosphatidylserine dihexadec-9-enoyl + 2 H+ → phosphatidylethanolamine dihexadec-9enoyl + CO2  (cytosol)
   Genes: MCX7950896.1

138. N-Acetyl-D-glucosamine(anhydrous)N-Acetylmuramyl-tripeptide amidase (rxn08073_c0)
   N-Acetyl-D-glucosamine(anhydrous)N-Acetylmuramyl-tripeptide + H2O ⇌ L-alanine-D-glutamate-meso-2,6-diaminoheptanedioate + N-Acetyl-D-glucosamine(anhydrous)N-Acetylmuramic acid  (cytosol)
   Genes: MCX7951770.1 or MCX7950395.1 or MCX7951002.1 or MCX7950422.1 or MCX7951384.1 or MCX7951970.1

139. anhydrous-N-Acetylmuramyl-tripeptide amidase (rxn08123_c0)
   1,6-anhydrous-N-Acetylmuramyl-tripeptide + H2O ⇌ L-alanine-D-glutamate-meso-2,6-diaminoheptanedioate + 1,6-anhydrous-N-Acetylmuramate  (cytosol)
   Genes: MCX7951770.1 or MCX7950395.1 or MCX7951002.1 or MCX7950422.1 or MCX7951384.1 or MCX7951970.1

140. 1,6-anhydrous-N-Acetylmuramate kinase (rxn08136_c0)
   1,6-anhydrous-N-Acetylmuramate + H2O + ATP → MurNAc 6-phosphate + ADP  (cytosol)
   Genes: MCX7950396.1

141. anhydrous-N-Acetylmuramyl-tetrapeptide amidase (rxn08124_c0)
   1,6-anhydrous-N-Acetylmuramyl-tetrapeptide + H2O ⇌ L-alanine-D-glutamate-meso-2,6-diaminoheptanedioate-D-alanine + 1,6-anhydrous-N-Acetylmuramate  (cytosol)
   Genes: MCX7951770.1 or MCX7950395.1 or MCX7951002.1 or MCX7950422.1 or MCX7951384.1 or MCX7951970.1

142. N-Acetyl-D-glucosamine(anhydrous)N-Acetylmuramyl-tetrapeptide amidase (rxn08076_c0)
   N-Acetyl-D-glucosamine(anhydrous)N-Acetylmuramyl-tetrapeptide + H2O ⇌ L-alanine-D-glutamate-meso-2,6-diaminoheptanedioate-D-alanine + N-Acetyl-D-glucosamine(anhydrous)N-Acetylmuramic acid  (cytosol)
   Genes: MCX7951770.1 or MCX7950395.1 or MCX7951002.1 or MCX7950422.1 or MCX7951384.1 or MCX7951970.1

143. isohexadecanoyl-Diacylglycerol kinase (rxn10258_c0), EC 2.7.1.107
   1,2-Diisohexadecanoyl-sn-glycerol + ATP → 1,2-diisohexadecanoyl-sn-glycerol 3-phosphate + ADP  (cytosol)
   Genes: MCX7950450.1

144. Lysophospholipase L2 (2-acylglycerophosphoglycerol, n-C14:1) (rxn08847_c0), EC 3.1.1.5
   2-Acyl-sn-glycero-3-phosphoglycerol tetradec-7-enoyl + H2O → H+ + Glycerophosphoglycerol + tetradecenoate  (cytosol)
   Genes: MCX7951411.1

145. diacylglycerol kinase (n-C18:0) (rxn08299_c0), EC 2.7.1.107
   ATP + 1,2-Diacyl-sn-glycerol dioctadecanoyl → 1,2-dioctadecanoyl-sn-glycerol 3-phosphate + ADP  (cytosol)
   Genes: MCX7950450.1

146. CDP-diacylglycerol synthetase (n-C18:0) (rxn08311_c0), EC 2.7.7.41
   CTP + 1,2-dioctadecanoyl-sn-glycerol 3-phosphate → PPi + H+ + CDP-1,2-dioctadecanoylglycerol  (cytosol)

147. Phosphatidylserine syntase (n-C18:0) (rxn09210_c0), EC 2.7.8.8
   L-Serine + CDP-1,2-dioctadecanoylglycerol → CMP + 2 H+ + phosphatidylserine dioctadecanoyl  (cytosol)

148. Phosphatidylserine decarboxylase (n-C18:0) (rxn09202_c0), EC 4.1.1.65
   phosphatidylserine dioctadecanoyl + 2 H+ → phosphatidylethanolamine dioctadecanoyl + CO2  (cytosol)
   Genes: MCX7950896.1

149. Maltodextrin glucosidase (dextrin) (rxn09989_c0)
   Dextrin + 5 H2O → 6 D-Glucose  (cytosol)
   Genes: MCX7950494.1

150. 3-Phospho-D-glyceroyl phosphate phosphohydrolase (rxn01103_c0), EC 3.6.1.7
   H2O + 1,3-Bisphospho-D-glycerate → 3-Phosphoglycerate + Phosphate + H+  (cytosol)
   Genes: MCX7950771.1 or MCX7951973.1

151. isopentadecanoyl-phosphatidylserine decarboxylase (rxn10235_c0), EC 4.1.1.65
   Diisopentadecanoylphosphatidylserine + 2 H+ → Diisopentadecanoylphosphatidylethanolamine + CO2  (cytosol)
   Genes: MCX7950896.1

152. ATP:D-fructose 6-phosphotransferase (rxn00547_c0), EC 2.7.1.1, 2.7.1.4
   D-Fructose + ATP → ADP + H+ + D-fructose-6-phosphate  (cytosol)
   Genes: MCX7951877.1

153. D-mannose-6-phosphate aldose-ketose-isomerase (rxn00559_c0), EC 5.3.1.8
   D-mannose-6-phosphate ⇌ D-fructose-6-phosphate  (cytosol)
   Genes: MCX7951033.1

154. D-glucose-6-phosphate aldose-ketose-isomerase (rxn00558_c0), EC 5.3.1.9
   D-glucose-6-phosphate ⇌ D-fructose-6-phosphate  (cytosol)
   Genes: MCX7950460.1

155. Arbutin 6-phosphate glucohydrolase (rxn08025_c0), EC 3.2.1.86
   H2O + Arbutin-6P ⇌ D-glucose-6-phosphate + Quinol  (cytosol)
   Genes: MCX7950452.1 or MCX7950401.1

156. isoheptadecanoyl-UDP-glucosyltransferase (monoglucosyl) (rxn10283_c0)
   1,2-Diisoheptadecanoyl-sn-glycerol + UDP-glucose ⇌ Monoglucosyl-1,2 diisoheptadecanoylglycerol + UDP  (cytosol)
   Genes: MCX7951012.1

157. isoheptadecanoyl-UDP-glucosyltransferase (diglucosyl) (rxn10274_c0)
   UDP-glucose + Monoglucosyl-1,2 diisoheptadecanoylglycerol ⇌ Diglucosyl-1,2 diisoheptadecanoylglycerol + UDP  (cytosol)
   Genes: MCX7951012.1

158. 1-octadec-7-enoyl-sn-glycerol 3-phosphate O-acyltransferase (n-C18:1) (rxn08089_c0), EC 2.3.1.51
   Octadecenoyl-ACP + H+ + 1-octadec-11-enoyl-sn-glycerol 3-phosphate → ACP + 1,2-dioctadec-11-enoyl-sn-glycerol 3-phosphate  (cytosol)
   Genes: MCX7951979.1

159. 6-phospho-beta-glucosidase (rxn09992_c0)
   H2O + Salicin-6P → D-glucose-6-phosphate + Saligenin  (cytosol)
   Genes: MCX7950452.1 or MCX7950401.1

160. isoheptadecanoyl-Diacylglycerol kinase (rxn10253_c0), EC 2.7.1.107
   ATP + 1,2-Diisoheptadecanoyl-sn-glycerol ⇌ 1,2-diisoheptadecanoyl-sn-glycerol 3-phosphate + ADP  (cytosol)
   Genes: MCX7950450.1

161. Phosphatidylserine decarboxylase (n-C16:0) (rxn09200_c0), EC 4.1.1.65
   phosphatidylserine dihexadecanoyl + 2 H+ → phosphatidylethanolamine dihexadecanoyl + CO2  (cytosol)
   Genes: MCX7950896.1

162. isopentadecanoyl-lipoteichoic acid synthesis (n=24), linked, N-acetylglucosamine substituted (rxn10313_c0), EC 2.7.8.-
   Isopentadecanoyllipoteichoic acid (n=24), linked, unsubstituted + 24 UDP-N-acetylglucosamine ⇌ Isopentadecanoyllipoteichoic acid (n=24), linked, N-acetyl-D-glucosamine + 24 UDP  (cytosol)
   Genes: MCX7951456.1

163. anteisopentadecanoyl-Diacylglycerol kinase (rxn10257_c0), EC 2.7.1.107
   ATP + 1,2-Dianteisopentadecanoyl-sn-glycerol ⇌ 1,2-dianteisopentadecanoyl-sn-glycerol 3-phosphate + ADP  (cytosol)
   Genes: MCX7950450.1

164. Lysophospholipase L2 (2-acylglycerophosphoethanolamine, n-C14:1) (rxn08840_c0), EC 3.1.1.5
   2-Acyl-sn-glycero-3-phosphoethanolamine tetradec-7-enoyl + H2O → H+ + Glycerophosphoethanolamine + tetradecenoate  (cytosol)
   Genes: MCX7951411.1

165. isotetradecanoyl-phosphatidylserine decarboxylase (rxn10234_c0), EC 4.1.1.65
   Diisotetradecanoylphosphatidylserine + 2 H+ → Diisotetradecanoylphosphatidylethanolamine + CO2  (cytosol)
   Genes: MCX7950896.1

166. anteisoheptadecanoyl-phosphatidylserine decarboxylase (rxn10233_c0), EC 4.1.1.65
   Dianteisoheptadecanoylphosphatidylserine + 2 H+ → Dianteisoheptadecanoylphosphatidylethanolamine + CO2  (cytosol)
   Genes: MCX7950896.1

167. Lysophospholipase L1 (2-acylglycerophosphoethanolamine, n-C18:0) (periplasm) (rxn08808_c0), EC 3.1.1.5
   H2O + H+ + L-2-Lysophosphatidylethanolamine → Glycerophosphoethanolamine + ocdca  (cytosol)
   Genes: MCX7951411.1

168. isohexadecanoyl-UDP-glucosyltransferase (monoglucosyl) (rxn10288_c0)
   UDP-glucose + 1,2-Diisohexadecanoyl-sn-glycerol ⇌ UDP + Monoglucosyl-1,2 diisohexadecanoylglycerol  (cytosol)
   Genes: MCX7951012.1

169. isohexadecanoyl-UDP-glucosyltransferase (diglucosyl) (rxn10279_c0)
   Monoglucosyl-1,2 diisohexadecanoylglycerol + UDP-glucose ⇌ Diglucosyl-1,2 diisohexadecanoylglycerol + UDP  (cytosol)
   Genes: MCX7951012.1

170. palmitoyl-UDP-glucosyltransferase (monoglucosyl) (rxn10280_c0)
   UDP-glucose + 1,2-Diacyl-sn-glycerol dihexadecanoyl ⇌ UDP + Monoglucosyl-1,2 dipalmitoylglycerol  (cytosol)
   Genes: MCX7951012.1

171. palmitoyl-UDP-glucosyltransferase (diglucosyl) (rxn10271_c0)
   Monoglucosyl-1,2 dipalmitoylglycerol + UDP-glucose ⇌ Diglucosyl-1,2 dipalmitoylglycerol + UDP  (cytosol)
   Genes: MCX7951012.1

172. Phosphatidylserine decarboxylase (n-C14:1) (rxn09199_c0), EC 4.1.1.65
   phosphatidylserine ditetradec-7-enoyl + 2 H+ → phosphatidylethanolamine ditetradec-7-enoyl + CO2  (cytosol)
   Genes: MCX7950896.1

173. isohexadecanoyl-lipoteichoic acid synthesis (n=24), linked, N-acetylglucosamine substituted (rxn10315_c0), EC 2.7.8.-
   Isohexadecanoyllipoteichoic acid (n=24), linked, unsubstituted + 24 UDP-N-acetylglucosamine ⇌ Isohexadecanoyllipoteichoic acid (n=24), linked, N-acetyl-D-glucosamine + 24 UDP  (cytosol)
   Genes: MCX7951456.1

174. Lysophospholipase L2 (2-acylglycerophosphotidate, n-C14:1) (rxn08819_c0), EC 3.1.1.5
   2-tetradec-7-enoyl-sn-glycerol 3-phosphate + H2O → 2 H+ + Glycerol-3-phosphate + tetradecenoate  (cytosol)
   Genes: MCX7951411.1

175. murein D,D-endopeptidase (murein4px4px4p) (periplasm) (rxn08898_c0)
   three disacharide linked murein units (tetrapeptide crosslinked tetrapeptide (A2pm->D-ala) & tetrapeptide corsslinked tetrapeptide (A2pm->D-ala)) (middle of chain) + H2O ⇌ three disacharide linked murein units (tetrapeptide crosslinked tetrapeptide (A2pm->D-ala), one uncrosslinked tetrapaptide) (middle of chain)  (cytosol)
   Genes: MCX7951961.1 or MCX7951372.1 or MCX7950704.1

176. diacylglycerol kinase (n-C12:0) (rxn08294_c0), EC 2.7.1.107
   1,2-Diacyl-sn-glycerol didodecanoyl + ATP → 1,2-didodecanoyl-sn-glycerol 3-phosphate + ADP  (cytosol)
   Genes: MCX7950450.1

177. 6-phospho-beta-D-glucosyl-(1->4)-D-glucose 6-phosphoglucohydrolase (rxn00608_c0), EC 3.2.1.86
   cellobiose 6-phoshate + H2O → D-Glucose + D-glucose-6-phosphate  (cytosol)
   Genes: MCX7950452.1 or MCX7950401.1

178. Undecaprenyl-diphospho-N-acetylmuramoyl-(N-acetylglucosamine)- (rxn03409_c0), EC 6.3.1.2
   Undecaprenyl-diphospho-N-acetylmuramoyl--N-acetylglucosamine-L-ala-D-glu-meso-2-6-diaminopimeloyl-D-ala-D-ala + ATP + NH3 → Undecaprenyl-diphospho-N-acetylmuramoyl-(N-acetylglucosamine)-L-alanyl-D-glutaminyl-meso-2,6-diaminopimeloyl-D-alanyl-D-alanine + ADP + Phosphate + H+  (cytosol)
   Genes: MCX7951268.1

179. Phosphatidylserine decarboxylase (n-C18:1) (rxn09203_c0), EC 4.1.1.65
   phosphatidylserine dioctadec-11-enoyl + 2 H+ → phosphatidylethanolamine dioctadec-11-enoyl + CO2  (cytosol)
   Genes: MCX7950896.1

180. isoheptadecanoyl-phosphatidylserine decarboxylase (rxn10232_c0), EC 4.1.1.65
   Diisoheptadecanoylphosphatidylserine + 2 H+ → Diisoheptadecanoylphosphatidylethanolamine + CO2  (cytosol)
   Genes: MCX7950896.1

181. isopentadecanoyl-UDP-glucosyltransferase (monoglucosyl) (rxn10286_c0)
   UDP-glucose + 1,2-Diisopentadecanoyl-sn-glycerol ⇌ UDP + Monoglucosyl-1,2 diisopentadecanoylglycerol  (cytosol)
   Genes: MCX7951012.1

182. isopentadecanoyl-UDP-glucosyltransferase (diglucosyl) (rxn10277_c0)
   Monoglucosyl-1,2 diisopentadecanoylglycerol + UDP-glucose ⇌ Diglucosyl-1,2 diisopentadecanoylglycerol + UDP  (cytosol)
   Genes: MCX7951012.1

183. myristoyl-UDP-glucosyltransferase (monoglucosyl) (rxn10281_c0)
   1,2-Diacyl-sn-glycerol ditetradecanoyl + UDP-glucose ⇌ UDP + Monoglucosyl-1,2 dimyristoylglycerol  (cytosol)
   Genes: MCX7951012.1

184. myristoyl-UDP-glucosyltransferase (diglucosyl) (rxn10272_c0)
   Monoglucosyl-1,2 dimyristoylglycerol + UDP-glucose ⇌ Diglucosyl-1,2 dimyristoylglycerol + UDP  (cytosol)
   Genes: MCX7951012.1

185. hydrogen peroxide reductase (thioredoxin) (rxn09296_c0), EC 1.11.1.-
   H2O2 + trdrd → 2 H2O + trdox  (cytosol)
   Genes: MCX7951807.1

186. myristoyl-lipoteichoic acid synthesis (n=24), linked, N-acetylglucosamine substituted (rxn10308_c0), EC 2.7.8.-
   Myristoyllipoteichoic acid (n=24), linked, unsubstituted + 24 UDP-N-acetylglucosamine ⇌ Myristoyllipoteichoic acid (n=24), linked, N-acetyl-D-glucosamine + 24 UDP  (cytosol)
   Genes: MCX7951456.1

187. isotetradecanoyl-Diacylglycerol kinase (rxn10255_c0), EC 2.7.1.107
   ATP + 1,2-Diisotetradecanoyl-sn-glycerol ⇌ 1,2-diisotetradecanoyl-sn-glycerol 3-phosphate + ADP  (cytosol)
   Genes: MCX7950450.1

188. isotetradecanoyl-lipoteichoic acid synthesis (n=24), linked, N-acetylglucosamine substituted (rxn10312_c0), EC 2.7.8.-
   Isotetradecanoyllipoteichoic acid (n=24), linked, unsubstituted + 24 UDP-N-acetylglucosamine ⇌ Isotetradecanoyllipoteichoic acid (n=24), linked, N-acetyl-D-glucosamine + 24 UDP  (cytosol)
   Genes: MCX7951456.1

189. diacylglycerol kinase (n-C14:0) (rxn08295_c0), EC 2.7.1.107
   ATP + 1,2-Diacyl-sn-glycerol ditetradecanoyl → ADP + 1,2-ditetradecanoyl-sn-glycerol 3-phosphate  (cytosol)
   Genes: MCX7950450.1

190. (S)-2-Aceto-2-hydroxybutanoate pyruvate-lyase (carboxylating) (rxn03194_c0), EC 2.2.1.6
   2-Oxobutyrate + 2-Hydroxyethyl-ThPP ⇌ TPP + 2-Aceto-2-hydroxybutanoate  (cytosol)
   Genes: MCX7951674.1

191. diacylglycerol kinase (n-C16:1) (rxn08298_c0), EC 2.7.1.107
   1,2-Diacyl-sn-glycerol dihexadec-9-enoyl + ATP → 1,2-dihexadec-9-enoyl-sn-glycerol 3-phosphate + ADP  (cytosol)
   Genes: MCX7950450.1

192. rxn42230_c0, EC 2.5.1.17
   Reduced-Flavoproteins + 2 Cbi(II) + 2 ATP ⇌ Oxidized-Flavoproteins + 3 H+ + 2 Triphosphate + 2 Adenosyl cobinamide  (cytosol)
   Genes: MCX7952003.1

193. rxn04132 (rxn04132_c0)
   5-Hydroxyisourate + H2O → CO2 + H+ + (R)-Allantoin  (cytosol)

194. rxn04133 (rxn04133_c0)
   H2O + 5-Hydroxyisourate → Allantoin + CO2 + H+  (cytosol)

195. RXN-13329 (rxn23589_c0)
   Glyoxalate + NH3 → Iminoglycine + H2O  (cytosol)

196. rxn12008 (rxn12008_c0), EC 2.5.1.-
   all-trans-Heptaprenyl diphosphate + Isopentenyldiphosphate → Farnesylfarnesylgeraniol + PPi + H+  (cytosol)

197. O-Succinylbenzoyl-CoA 1,4-dihydroxy-2-naphthoate-lyase (rxn02898_c0), EC 4.1.3.36
   Succinylbenzoyl-CoA → CoA + 1-4-Dihydroxy-2-naphthoate  (cytosol)

198. TECA4S (rxn10197_c0)
   30 UDP-N-acetyl-D-galactosamine + H2O + 30 UDP-glucose → 30 UDP + 30 H+ + 30 UMP + tcam  (cytosol)

199. Uridine triphosphate:AMP phosphotransferase (rxn00118_c0), EC 2.7.4.10
   AMP + UTP + H+ → ADP + UDP  (cytosol)

200. Biotin synthase (rxn12868_c0)
   Dethiobiotin + H2O + ATP + 2 NAD + H2S → 2 NADH + PPi + AMP + 3 H+ + BIOT  (cytosol)

201. Adenosine 3',5'-bisphosphate 3'-phosphohydrolase (rxn00137_c0), EC 3.1.3.7
   H2O + Adenosine 3-5-bisphosphate → Phosphate + AMP  (cytosol)

202. CDP-glycerol:poly(glycerophosphate) glycerophosphotransferase (rxn10192_c0), EC 2.7.8.12
   45 CDPglycerol + N-Acetyl-beta-D-mannosaminyl-1,4-N-acetyl-D- glucosaminyldiphosphoundecaprenol → 45 CMP + 45 H+ + Prenol-45n teichoic acid  (cytosol)

203. Poly(glycerol-phosphate) alpha-glucosyltransferase (rxn10193_c0), EC 2.4.1.52
   Prenol-45n teichoic acid + 45 UDP-glucose → 45 UDP + Prenol-45n teichoic acid-glucose substituted  (cytosol)

204. uridine phosphorylase (rxn11285_c0)
   Phosphate + Deoxyuridine → Uracil + Ribose 1-phosphate  (cytosol)

205. 4-amino-2-methyl-5-phosphomethylpyrimidine synthetase (rxn10095_c0)
   H2O + AIR → 2 Formate + 4 H+ + 4-Amino-5-phosphomethyl-2-methylpyrimidine  (cytosol)

206. NADH dehydrogenase (menaquinone-8 & 0 protons) (rxn08971_c0), EC 1.6.5.3
   NADH + Menaquinone 8 + H+ → NAD + Menaquinol 8  (cytosol)
   Genes: MCX7951239.1

207. fumarate reductase (rxn08527_c0), EC 1.3.99.1
   Fumarate + Menaquinol 8 ⇌ Succinate + Menaquinone 8  (cytosol)
   Genes: MCX7950354.1

208. fumarate reductase (rxn08528_c0), EC 1.3.99.1
   Fumarate + 2-Demethylmenaquinol 8 ⇌ Succinate + 2-Demethylmenaquinone 8  (cytosol)
   Genes: MCX7950354.1

209. quinone reductase (rxn08976_c0), EC 1.6.5.2, 1.6.5.3
   2-Demethylmenaquinone 8 + NADH + H+ → 2-Demethylmenaquinol 8 + NAD  (cytosol)
   Genes: MCX7951239.1

210. S-adenosylmethione:2-demethylmenaquinone methyltransferase (rxn10094_c0)
   S-Adenosyl-L-methionine + 2-Demethylmenaquinone 8 → S-Adenosyl-homocysteine + H+ + Menaquinone 8  (cytosol)

211. L-Lactate dehydrogenase (menaquinone) (rxn08793_c0), EC 1.1.2.3
   L-Lactate + Menaquinone 8 → Pyruvate + Menaquinol 8  (cytosol)
   Genes: MCX7951975.1